RNA degradation - Saccharolobus solfataricus 98/2
KEGG pathway sol03018
Organism: Saccharolobus solfataricus 98/2 (Prokaryotes > Archaea > Thermoproteota > Saccharolobus)
Genes are placed on KEGG's reference pathway by orthology. The organism may not use every step.
Class: Genetic Information Processing > Folding, sorting and degradation

Genes
  Ssol_1269: RNA binding S1 domain protein [K07573]
  Ssol_1793: K-like, type 1, subgroup [K03679]
  Ssol_1791: 3' exoribonuclease [K12589]
  Ssol_1792: exosome complex exonuclease 1 [K11600]
  Ssol_1894: enolase [K01689; EC 4.2.1.11]
  Ssol_0790: thermosome [K04077; EC 5.6.1.7]
  Ssol_1258: thermosome [K04077; EC 5.6.1.7]
  Ssol_1851: thermosome [K04077; EC 5.6.1.7]
